One subsystem of Lactobacillus curvatus strain KG6 (Tjmoutinho/Lactobacillus), a genome-scale metabolic model of Latilactobacillus curvatus: 6 reactions and 2 genes.
The model file names no subsystems; reactions are grouped by the subsystem or pathway that their identifiers have in BiGG, VMH, KEGG or MetaCyc, so a group may be only a fragment of its pathway.

- H2O + GTP → Formamidopyrimidine nucleoside triphosphate in the cytosol. GTP 8,9-hydrolase (EC 3.5.4.16), encoded by 28038__SBML_DOT0SBML_DOT__peg_._353.
- H2O + Formamidopyrimidine nucleoside triphosphate ⇌ Formate + H+ + 2,5-Diaminopyrimidine nucleoside triphosphate in the cytosol. formamidopyrimidine nucleoside triphosphate amidohydrolase (EC 3.5.4.16), encoded by 28038__SBML_DOT0SBML_DOT__peg_._353.
- 2,5-Diaminopyrimidine nucleoside triphosphate ⇌ 2,5-Diamino-6-(5'-triphosphoryl-3',4'-trihydroxy-2'-oxopentyl)- amino-4-oxopyrimidine in the cytosol. 2,5-Diaminopyrimidine nucleoside triphosphate mutase (EC 3.5.4.16), encoded by 28038__SBML_DOT0SBML_DOT__peg_._353.
- 2,5-Diamino-6-(5'-triphosphoryl-3',4'-trihydroxy-2'-oxopentyl)- amino-4-oxopyrimidine → H2O + 7,8-Dihydroneopterin 3'-triphosphate in the cytosol. 2-Amino-4-hydroxy-6-(erythro-1,2,3-trihydroxypropyl) dihydropteridine triphosphate hydrolase (EC 3.5.4.16), encoded by 28038__SBML_DOT0SBML_DOT__peg_._353.
- ATP + L-Glutamate + Dihydropteroate → ADP + Phosphate + H+ + Dihydrofolate in the cytosol. 7,8-dihydropteroate:L-glutamate ligase (ADP-forming) (EC 6.3.2.12, 6.3.2.17), encoded by 28038__SBML_DOT0SBML_DOT__peg_._1093 and 28038__SBML_DOT0SBML_DOT__peg_._1093.
- ATP + L-Glutamate + Tetrahydrofolate → ADP + Phosphate + H+ + THF-L-glutamate in the cytosol. Tetrahydrofolate:L-glutamate gamma-ligase (ADP-forming) (EC 6.3.2.17), encoded by 28038__SBML_DOT0SBML_DOT__peg_._1093 and 28038__SBML_DOT0SBML_DOT__peg_._1093.

Subsystem: Folate biosynthesis